Glycolysis/gluconeogenesis in Streptococcus agalactiae BSU167
Subsystem of AGORA2 Streptococcus agalactiae BSU167, a genome-scale metabolic model of Streptococcus agalactiae BSU167, version 2.01. It holds 35 reactions and 51 genes.

1. 6-phospho-beta-glucosidase, EC 3.2.1.86
   H2O + Salicin 6-phosphate → 2-(Hydroxymethyl)phenol + D-Glucose 6-phosphate  (cytosol)
   Genes: SAG0110_RS119295 or WP_000215675.1
   MetaNetX MNXR68225

2. alpha-D-Glucose 6-phosphate ketol-isomerase, EC 5.3.1.9
   D-Glucose 6-phosphate ⇌ beta-D-glucose 6-phosphate  (cytosol)
   Genes: QOR44_RS02235 [WP_000148892.1] or SAG0110_RS114420
   MetaNetX MNXR69084

3. beta-D-Glucose 6-phosphate ketol-isomerase, EC 5.3.1.9
   beta-D-glucose 6-phosphate ⇌ D-Fructose 6-phosphate  (cytosol)
   Genes: QOR44_RS02235 [WP_000148892.1] or SAG0110_RS114420
   MetaNetX MNXR82946

4. Phosphofructokinase, EC 2.7.1.11
   ATP + D-Fructose 6-phosphate → ADP + D-Fructose 1,6-bisphosphate + H+  (cytosol)
   Genes: SAG0110_RS118710 or SAG0110_RS121055
   MetaNetX MNXR102507

5. Fructose-Bisphosphate Aldolase, EC 4.1.2.13
   D-Fructose 1,6-bisphosphate ⇌ Dihydroxyacetone phosphate + Glyceraldehyde 3-phosphate  (cytosol)
   Genes: SAG0110_RS113035
   Rhea 14732; KEGG R01068; MetaNetX MNXR99459

6. Triose-Phosphate Isomerase, EC 5.3.1.1
   Dihydroxyacetone phosphate ⇌ Glyceraldehyde 3-phosphate  (cytosol)
   Genes: SAG0110_RS119435
   KEGG R01015; MetaNetX MNXR104918

7. glyceraldehyde-3-phosphate dehydrogenase (NADP+) irreversible
   Glyceraldehyde 3-phosphate + H2O + NADP+ → 3-Phospho-D-glycerate + 2 H+ + NADPH  (cytosol)
   Genes: SAG0110_RS119145

8. Phosphoglycerate Kinase, EC 2.7.2.3
   3-Phospho-D-glycerate + ATP ⇌ 3-Phospho-D-glyceroyl phosphate + ADP  (cytosol)
   Genes: QOR44_RS08600 [WP_001096753.1] or SAG0110_RS116810
   Rhea 14804; KEGG R01512; MetaNetX MNXR102538

9. Glyceraldehyde-3-Phosphate Dehydrogenase, EC 1.2.1.12, 1.2.1.59
   Glyceraldehyde 3-phosphate + NAD+ + phosphate ⇌ 3-Phospho-D-glyceroyl phosphate + H+ + NADH  (cytosol)
   Genes: SAG0110_RS116800
   Rhea 10303; KEGG R01061; MetaNetX MNXR100040

10. D-Glyceraldehyde-3-phosphate:NADP+ oxidoreductase(phosphorylating), EC 1.2.1.13, 1.2.1.59
   Glyceraldehyde 3-phosphate + NADP+ + phosphate ⇌ 3-Phospho-D-glyceroyl phosphate + H+ + NADPH  (cytosol)
   Genes: SAG0110_RS114095
   MetaNetX MNXR50925

11. Phosphoglycerate Mutase, EC 5.4.2.1, 5.4.2.11, 5.4.2.12
   D-Glycerate 2-phosphate ⇌ 3-Phospho-D-glycerate  (cytosol)
   Genes: WP_000049272.1 or SAG0110_RS119430 or WP_000675284.1
   Rhea 15904; KEGG R01518; MetaNetX MNXR102547

12. Fructose-Bisphosphatase, EC 3.1.3.11
   D-Fructose 1,6-bisphosphate + H2O → D-Fructose 6-phosphate + phosphate  (cytosol)
   Genes: SAG0110_RS121985
   MetaNetX MNXR99465

13. Glucose-6-Phosphate Isomerase, EC 5.3.1.9
   D-Glucose 6-phosphate ⇌ D-Fructose 6-phosphate  (cytosol)
   Genes: QOR44_RS02235 [WP_000148892.1] or SAG0110_RS114420
   MetaNetX MNXR102535

14. Phosphoglucomutase, EC 5.4.2.2, 5.4.2.5, 5.4.2.8
   D-Glucose 1-phosphate ⇌ D-Glucose 6-phosphate  (cytosol)
   Genes: QOR44_RS02715 [WP_001106845.1] or QOR44_RS05340 [WP_000222547.1] or SAG0110_RS118115
   KEGG R08639; MetaNetX MNXR102548

15. Salicin 6 phosphate glucohydrolase, EC 3.2.1.86
   H2O + Salicin 6-phosphate → 2-(Hydroxymethyl)phenol + beta-D-glucose 6-phosphate  (cytosol)
   Genes: (WP_000215675.1 or SAG0110_RS119295) or (SAG0110_RS119295 or WP_000215675.1)
   MetaNetX MNXR54928

16. Arbutin 6-phosphate glucohydrolase, EC 3.2.1.86
   Arbutin 6-phosphate + H2O → D-Glucose 6-phosphate + Hydroquinone  (cytosol)
   Genes: SAG0110_RS119295 or WP_000215675.1
   MetaNetX MNXR80352

17. Arbutin 6-phosphate glucohydrolase, EC 3.2.1.86
   Arbutin 6-phosphate + H2O → beta-D-glucose 6-phosphate + Hydroquinone  (cytosol)
   Genes: (WP_000215675.1 or SAG0110_RS119295) or (WP_000215675.1 or SAG0110_RS119295)
   MetaNetX MNXR79708

18. alcohol dehydrogenase (ethanol), EC 1.1.1.1, 1.1.1.71
   Ethanol + NAD+ ⇌ Acetaldehyde + H+ + NADH  (cytosol)
   Genes: (SAG0110_RS114930 or SAG0110_RS114925 or SAG0110_RS122410 or QOR44_RS07990 [WP_001200719.1]) or (SAG0110_RS114930 or SAG0110_RS114925 or SAG0110_RS122410 or QOR44_RS07990 [WP_001200719.1])
   Rhea 25293; KEGG R00754; MetaNetX MNXR95725

19. Aldehyde Dehydrogenase (Acetaldehyde, NAD), EC 1.2.1.3, 1.2.1.5
   Acetaldehyde + H2O + NAD+ → Acetate + 2 H+ + NADH  (cytosol)
   Genes: WP_000323650.1
   Rhea 25297; KEGG R00710; MetaNetX MNXR95749

20. Acetyl Coenzyme A Synthetase, EC 6.2.1.1
   Acetate + ATP + CoA → Acetyl-CoA + AMP + Diphosphate  (cytosol)
   Rhea 23179; KEGG R00235; MetaNetX MNXR95413

21. pyruvate dehydrogenase (dihydrolipoamide) reversible, EC 2.3.1.12
   S-Acetyldihydrolipoamide + CoA ⇌ Acetyl-CoA + dihydrolipoamide  (cytosol)
   Genes: SAG0110_RS118870
   MetaNetX MNXR55828

22. pyruvate dehydrogenase (dihydrolipoamide dehydrogenase), EC 1.8.1.4
   dihydrolipoamide + NAD+ → H+ + lipoamide + NADH  (cytosol)
   Genes: SAG0110_RS118865 or SAG0110_RS113105
   MetaNetX MNXR55548

23. aldehyde dehydrogenase D glyceraldehyde NAD
   D-Glyceraldehyde + H2O + NAD+ → D-glycerate + 2 H+ + NADH  (cytosol)
   Genes: WP_000323650.1

24. 6-phospho-beta-glucosidase, EC 3.2.1.86
   6-Phospho-beta-D-glucosyl-(1,4)-D-glucose + H2O → D-Glucose 6-phosphate + D-glucose  (cytosol)
   Genes: (WP_000215675.1 or SAG0110_RS119295) or (WP_000215675.1 or SAG0110_RS119295)
   MetaNetX MNXR93692

25. aldose 1-epimerase (glucose), reversible, EC 5.1.3.3
   beta D-glucose ⇌ D-glucose  (cytosol)
   Genes: QOR44_RS02455 [WP_000119699.1] or SAG0110_RS122350
   MetaNetX MNXR93728

26. Hexokinase (D-Glucose:ATP), EC 2.7.1.1, 2.7.1.2
   ATP + D-glucose → ADP + D-Glucose 6-phosphate + H+  (cytosol)
   Genes: QOR44_RS02610 [WP_000038547.1] or SAG0110_RS122205
   Rhea 17828; KEGG R00299; MetaNetX MNXR100612

27. Enolase, EC 4.2.1.11
   D-Glycerate 2-phosphate ⇌ H2O + Phosphoenolpyruvate  (cytosol)
   Genes: SAG0110_RS113800 or eno [WP_000022832.1]
   Rhea 10167; KEGG R00658; MetaNetX MNXR97932

28. Pyruvate Kinase, EC 2.7.1.40
   ADP + H+ + Phosphoenolpyruvate → ATP + Pyruvate  (cytosol)
   Genes: WP_001042781.1 or SAG0110_RS118705
   Rhea 18160; KEGG R00200; MetaNetX MNXR103371

29. L-Lactate Dehydrogenase, EC 1.1.1.27
   L-lactate + NAD+ ⇌ H+ + NADH + Pyruvate  (cytosol)
   Genes: (SAG0110_RS113030 or QOR44_RS04470 [WP_000127487.1] or WP_000197060.1 or SAG0110_RS118625) or (SAG0110_RS113030 or WP_000197060.1 or QOR44_RS04470 [WP_000127487.1] or SAG0110_RS118625)
   Rhea 23447; KEGG R00703; MetaNetX MNXR101040

30. Pyruvate,phosphate dikinase., EC 2.7.9.1
   ATP + phosphate + Pyruvate → AMP + H+ + Phosphoenolpyruvate + Diphosphate  (cytosol)
   Genes: WP_000448266.1 or SAG0110_RS117245
   MetaNetX MNXR4389

31. fructose-1-phosphate kinase, EC 2.7.1.56
   ATP + D-Fructose 1-phosphate → ADP + D-Fructose 1,6-bisphosphate + H+  (cytosol)
   Genes: (WP_000640752.1 or SAG0110_RS115845) and (SAG0110_RS120805 or WP_000604238.1)
   MetaNetX MNXR2301

32. glucose-1-phosphate adenylyltransferase, EC 2.7.7.27
   ATP + D-Glucose 1-phosphate + H+ → ADP alpha-D-glucoside(2-) + Diphosphate  (cytosol)
   Genes: SAG0110_RS118995 and (WP_000787290.1 or SAG0110_RS119000)
   MetaNetX MNXR33815

33. ATPD-glucose 6-phosphotransferase, EC 2.7.1.1
   ATP + beta D-glucose → ADP + beta-D-glucose 6-phosphate + H+  (cytosol)
   Genes: QOR44_RS02610 [WP_000038547.1] or SAG0110_RS122205
   MetaNetX MNXR5673

34. Phosphoenolpyruvate Carboxykinase (GTP), EC 4.1.1.32
   GTP + Oxaloacetate → CO2 + GDP + Phosphoenolpyruvate  (cytosol)
   Genes: SAG0110_RS118125 or WP_000595814.1
   MetaNetX MNXR69652

35. Phosphofructokinase, EC 2.7.1.11
   ATP + D-Tagatose 6-phosphate → ADP + H+ + D-Tagatose 1,6-biphosphate  (cytosol)
   Genes: ((SAG0110_RS115845 or WP_000640752.1) and (WP_000604238.1 or SAG0110_RS120805)) or SAG0110_RS118710 or SAG0110_RS121055
   MetaNetX MNXR4173